One subsystem of Luo2022 - iLJ1162-genome-scale metabolic network Shewanella oneidensis MR-1 (matthew169169/aivc), a genome-scale metabolic model of Shewanella oneidensis MR-1: 4 reactions and 2 genes.
The model file names no subsystems; reactions are grouped by the subsystem or pathway that their identifiers have in BiGG, VMH, KEGG or MetaCyc, so a group may be only a fragment of its pathway.

- DMAPP + Leachianone G -> PPi + H+ + Sophoraflavanone G in the cytosol. dimethylallyl-diphosphate:leachianone-G 2''-dimethylallyltransferase (EC 2.5.1.71), encoded by G_SO_0602 [SO_0602].
- PPi + H+ + Sophoraflavanone G -> DMAPP + Leachianone G in the cytosol. dimethylallyl_diphosphate_leachianone_G_2_dimethylallyltransferase_c0 (reversible) (EC 2.5.1.71), encoded by G_SO_0602 [SO_0602].
- DMAPP + Naringenin -> PPi + H+ + Flavaprenin in the cytosol. dimethylallyl-diphosphate:naringenin 8-dimethylallyltransferase (EC 2.5.1.70), encoded by G_SO_1910 [SO_1910].
- PPi + H+ + Flavaprenin -> DMAPP + Naringenin in the cytosol. dimethylallyl_diphosphate_naringenin_8_dimethylallyltransferase_c0 (reversible) (EC 2.5.1.70), encoded by G_SO_1910 [SO_1910].

Subsystem: sophoraflavanone G biosynthesis